Cell Envelope Biosynthesis in an organism or community that the file does not name
Subsystem of SRR9205581.asm1 (Gibbons-Lab/2021_microbiome_course_data), a genome-scale metabolic model of an organism or community that the file does not name. It holds 43 reactions and 22 genes.
The model file names no subsystems; reactions are grouped by the subsystem or pathway that their identifiers have in BiGG, VMH, KEGG or MetaCyc, so a group may be only a fragment of its pathway.

1. 3-hydroxyacyl-[acyl-carrier-protein] dehydratase (n-C8:0) (3HAD80), EC 2.3.1.-, 2.3.1.85, 2.3.1.86, 4.2.1.58, 4.2.1.59, 4.2.1.61
   (R)-3-Hydroxyoctanoyl-[acyl-carrier protein] -> H2O + Trans-Oct-2-enoyl-[acyl-carrier protein]  (cytosol)
   Genes: k141_37_235

2. Enoyl-[acyl-carrier-protein] reductase (NADH) (n-C8:0) (EAR80x), EC 2.3.1.-
   H+ + NADH + Trans-Oct-2-enoyl-[acyl-carrier protein] -> NAD+ + Octanoyl-ACP (n-C8:0ACP)  (cytosol)
   Genes: k141_39_82

3. Fatty-acyl-ACP hydrolase (FA80ACPHi), EC 3.1.2.21
   H2O + Octanoyl-ACP (n-C8:0ACP) -> Acyl carrier protein + H+ + Octanoate (n-C8:0)  (cytosol)

4. Acyl-[acyl-carrier-protein] synthetase  (n-C14:1) (AACPS2), EC 6.2.1.20
   Acyl carrier protein + ATP + Tetradecenoate (n-C14:1) -> AMP + Diphosphate + Cis-tetradec-7-enoyl-[acyl-carrier protein] (n-C14:1)  (cytosol)
   Genes: k141_39_3 or (k141_39_3 and k141_4_5)

5. Acyl-[acyl-carrier-protein] synthetase  (n-C16:1) (AACPS4)
   Acyl carrier protein + ATP + Hexadecenoate (n-C16:1) -> AMP + Cis-hexadec-9-enoyl-[acyl-carrier protein] (n-C16:1) + Diphosphate  (cytosol)
   Genes: k141_39_3 or (k141_39_3 and k141_4_5)

6. Acyl-[acyl-carrier-protein] synthetase  (n-C12:0) (AACPS7), EC 6.2.1.
   Acyl carrier protein + ATP + Dodecanoate (n-C12:0) -> AMP + Dodecanoyl-ACP (n-C12:0ACP) + Diphosphate  (cytosol)
   Genes: k141_39_3 or (k141_39_3 and k141_4_5)

7. Acyl-[acyl-carrier-protein] synthetase  (n-C8:0) (AACPS9), EC 6.2.1.
   Acyl carrier protein + ATP + Octanoate (n-C8:0) -> AMP + Octanoyl-ACP (n-C8:0ACP) + Diphosphate  (cytosol)
   Genes: k141_39_3 or (k141_39_3 and k141_4_5)

8. Enoyl-[acyl-carrier-protein] reductase (NADPH) (n-C8:0) (EAR80y), EC 2.3.1.86
   H+ + NADPH + Trans-Oct-2-enoyl-[acyl-carrier protein] -> NADP+ + Octanoyl-ACP (n-C8:0ACP)  (cytosol)
   Genes: k141_39_82

9. D-alanine-D-alanine ligase (reversible) (ALAALAr), EC 6.3.2.4
   2 D-Alanine + ATP <-> ADP + D-Alanyl-D-alanine + H+ + Phosphate  (cytosol)
   Genes: k141_22_84

10. UDP-N-acetylmuramoyl-L-alanyl-D-glutamyl-meso-2,6-diaminopimeloyl-D-alanyl-D-alanine synthetase (UGMDDS), EC 6.3.2.10
   D-Alanyl-D-alanine + ATP + UDP-N-acetylmuramoyl-L-alanyl-D-gamma-glutamyl-meso-2,6-diaminopimelate -> ADP + H+ + Phosphate + UDP-N-acetylmuramoyl-L-alanyl-D-glutamyl-meso-2,6-diaminopimeloyl-D-alanyl-D-alanine  (cytosol)
   Genes: k141_22_77

11. Phospho-N-acetylmuramoyl-pentapeptide-transferase (meso-2,6-diaminopimelate) (PAPPT3), EC 2.7.8.13
   Undecaprenyl phosphate + UDP-N-acetylmuramoyl-L-alanyl-D-glutamyl-meso-2,6-diaminopimeloyl-D-alanyl-D-alanine -> Undecaprenyl-diphospho-N-acetylmuramoyl-L-alanyl-D-glutamyl-meso-2,6-diaminopimeloyl-D-alanyl-D-alanine + UMP  (cytosol)
   Genes: k141_22_78

12. UDP-N-acetylglucosamine-N-acetylmuramyl-(pentapeptide)pyrophosphoryl-undecaprenol N-acetylglucosamine transferase (UAGPT3), EC 2.4.1.227
   UDP-N-acetyl-D-glucosamine + Undecaprenyl-diphospho-N-acetylmuramoyl-L-alanyl-D-glutamyl-meso-2,6-diaminopimeloyl-D-alanyl-D-alanine -> H+ + Undecaprenyl-diphospho-N-acetylmuramoyl-(N-acetylglucosamine)-L-ala-D-glu-meso-2,6-diaminopimeloyl-D-ala-D-ala + UDP  (cytosol)
   Genes: k141_22_82

13. Fatty-acid-CoA ligase (dodecanoate transport via vectoral Co-A coupling) (FACOAL120t2pp)
   ATP [cytosol] + CoA [cytosol] + Dodecanoate (n-C12:0) [periplasm] + H+ [periplasm] -> AMP [cytosol] + Dodecanoyl-CoA (n-C12:0CoA) [cytosol] + H+ [cytosol] + Diphosphate [cytosol]
   Genes: k141_39_3

14. Fatty-acid-CoA thioesterase (dodecanoate) (FACOAE120), EC 3.1.2.2
   Dodecanoyl-CoA (n-C12:0CoA) + H2O -> CoA + Dodecanoate (n-C12:0) + H+  (cytosol)

15. Fatty-acid-CoA ligase (tetradecanoate transport via vectoral Co-A coupling) (FACOAL140t2pp)
   ATP [cytosol] + CoA [cytosol] + H+ [periplasm] + Tetradecanoate (n-C14:0) [periplasm] -> AMP [cytosol] + H+ [cytosol] + Diphosphate [cytosol] + Tetradecanoyl-CoA (n-C14:0CoA) [cytosol]
   Genes: k141_39_3

16. Fatty-acid-CoA thioesterase (tetradecanoate) (FACOAE140), EC 3.1.2.2
   H2O + Tetradecanoyl-CoA (n-C14:0CoA) -> CoA + H+ + Tetradecanoate (n-C14:0)  (cytosol)

17. Fatty-acid-CoA ligase (tetradecenoate transport via vectoral Co-A coupling) (FACOAL141t2pp)
   ATP [cytosol] + CoA [cytosol] + H+ [periplasm] + Tetradecenoate (n-C14:1) [periplasm] -> AMP [cytosol] + H+ [cytosol] + Diphosphate [cytosol] + Tetradecenoyl-CoA (n-C14:1CoA) [cytosol]
   Genes: k141_39_3

18. Fatty-acid-CoA thioesterase (tetradecenoate) (FACOAE141)
   H2O + Tetradecenoyl-CoA (n-C14:1CoA) -> CoA + H+ + Tetradecenoate (n-C14:1)  (cytosol)

19. Fatty-acid-CoA ligase (hexadecanoate transport via vectoral Co-A coupling) (FACOAL160t2pp)
   ATP [cytosol] + CoA [cytosol] + H+ [periplasm] + Hexadecanoate (n-C16:0) [periplasm] -> AMP [cytosol] + H+ [cytosol] + Palmitoyl-CoA (n-C16:0CoA) [cytosol] + Diphosphate [cytosol]
   Genes: k141_39_3

20. Fatty-acid-CoA thioesterase (hexadecanoate) (FACOAE160), EC 3.1.2.2, 3.1.2.22
   H2O + Palmitoyl-CoA (n-C16:0CoA) -> CoA + H+ + Hexadecanoate (n-C16:0)  (cytosol)

21. Fatty-acid-CoA ligase (hexadecenoate transport via vectoral Co-A coupling) (FACOAL161t2pp)
   ATP [cytosol] + CoA [cytosol] + H+ [periplasm] + Hexadecenoate (n-C16:1) [periplasm] -> AMP [cytosol] + H+ [cytosol] + Hexadecenoyl-CoA (n-C16:1CoA) [cytosol] + Diphosphate [cytosol]
   Genes: k141_39_3

22. Fatty-acid-CoA thioesterase (hexadecenoate) (FACOAE161)
   H2O + Hexadecenoyl-CoA (n-C16:1CoA) -> CoA + H+ + Hexadecenoate (n-C16:1)  (cytosol)

23. Fatty-acid-CoA ligase (octadecanoate transport via vectoral Co-A coupling) (FACOAL180t2pp)
   ATP [cytosol] + CoA [cytosol] + H+ [periplasm] + Octadecanoate (n-C18:0) [periplasm] -> AMP [cytosol] + H+ [cytosol] + Diphosphate [cytosol] + Stearoyl-CoA (n-C18:0CoA) [cytosol]
   Genes: k141_39_3

24. Fatty-acid-CoA thioesterase (octadecanoate) (FACOAE180), EC 3.1.2.2
   H2O + Stearoyl-CoA (n-C18:0CoA) -> CoA + H+ + Octadecanoate (n-C18:0)  (cytosol)

25. Fatty-acid-CoA ligase (octadecenoate transport via vectoral Co-A coupling) (FACOAL181t2pp)
   ATP [cytosol] + CoA [cytosol] + H+ [periplasm] + Octadecenoate (n-C18:1) [periplasm] -> AMP [cytosol] + H+ [cytosol] + Octadecenoyl-CoA (n-C18:1CoA) [cytosol] + Diphosphate [cytosol]
   Genes: k141_39_3

26. Fatty-acid-CoA thioesterase (octadecenoate) (FACOAE181)
   H2O + Octadecenoyl-CoA (n-C18:1CoA) -> CoA + H+ + Octadecenoate (n-C18:1)  (cytosol)

27. Fatty-acid-CoA ligase (hexanoate transport via vectoral Co-A coupling) (FACOAL60t2pp)
   ATP [cytosol] + CoA [cytosol] + H+ [periplasm] + Hexanoate (n-C6:0) [periplasm] -> AMP [cytosol] + H+ [cytosol] + Hexanoyl-CoA (n-C6:0CoA) [cytosol] + Diphosphate [cytosol]
   Genes: k141_39_3

28. Fatty-acid-CoA thioesterase (hexanoate) (FACOAE60)
   H2O + Hexanoyl-CoA (n-C6:0CoA) -> CoA + H+ + Hexanoate (n-C6:0)  (cytosol)

29. Glucosamine-1-phosphate N-acetyltransferase (G1PACT), EC 2.3.1.157, 2.3.1.4
   Acetyl-CoA + D-Glucosamine 1-phosphate -> N-Acetyl-D-glucosamine 1-phosphate + CoA + H+  (cytosol)
   Genes: k141_30_31 or k141_8_210

30. UDP-N-acetylglucosamine diphosphorylase (UAGDP), EC 2.7.7.23
   N-Acetyl-D-glucosamine 1-phosphate + H+ + UTP -> Diphosphate + UDP-N-acetyl-D-glucosamine  (cytosol)
   Genes: k141_30_31 or k141_8_210

31. UDP-N-acetylglucosamine 1-carboxyvinyltransferase (UAGCVT), EC 2.5.1.7
   Phosphoenolpyruvate + UDP-N-acetyl-D-glucosamine -> Phosphate + UDP-N-acetyl-3-O-(1-carboxyvinyl)-D-glucosamine  (cytosol)
   Genes: k141_37_254

32. UDP-N-acetylenolpyruvoylglucosamine reductase (UAPGR), EC 1.3.1.98
   H+ + NADPH + UDP-N-acetyl-3-O-(1-carboxyvinyl)-D-glucosamine -> NADP+ + UDP-N-acetylmuramate  (cytosol)
   Genes: k141_22_83 or k141_39_259

33. UDP-N-acetylmuramoyl-L-alanine synthetase (UAMAS), EC 6.3.2.8
   L-Alanine + ATP + UDP-N-acetylmuramate -> ADP + H+ + Phosphate + UDP-N-acetylmuramoyl-L-alanine  (cytosol)
   Genes: k141_22_105 or k141_22_83

34. UDP-N-acetylmuramoyl-L-alanyl-D-glutamate synthetase (UAMAGS), EC 6.3.2.9
   ATP + D-Glutamate + UDP-N-acetylmuramoyl-L-alanine -> ADP + H+ + Phosphate + UDP-N-acetylmuramoyl-L-alanyl-D-glutamate  (cytosol)
   Genes: k141_22_79

35. UDP-N-acetylmuramoyl-L-alanyl-D-glutamyl-meso-2,6-diaminopimelate synthetase (UAAGDS), EC 6.3.2.13
   Meso-2,6-Diaminoheptanedioate + ATP + UDP-N-acetylmuramoyl-L-alanyl-D-glutamate -> ADP + H+ + Phosphate + UDP-N-acetylmuramoyl-L-alanyl-D-gamma-glutamyl-meso-2,6-diaminopimelate  (cytosol)
   Genes: k141_22_76

36. UTP-glucose-1-phosphate uridylyltransferase (irreversible) (GALUi), EC 2.7.7.64, 2.7.7.9
   D-Glucose 1-phosphate + H+ + UTP -> Diphosphate + UDPglucose  (cytosol)
   Genes: k141_30_31 or k141_37_234 or k141_37_405

37. Myo-inositol 1-phosphatase (MI1PP), EC 3.1.3.25
   H2O + 1D-myo-Inositol 1-phosphate -> Myo-Inositol + Phosphate  (cytosol)
   Genes: k141_33_43

38. Phosphoglucosamine mutase (PGAMT), EC 5.4.2.10
   D-Glucosamine 1-phosphate <-> D-Glucosamine 6-phosphate  (cytosol)
   Genes: k141_6_173

39. Undecaprenyl-diphosphatase (UDCPDP)
   H2O + Undecaprenyl diphosphate -> H+ + Phosphate + Undecaprenyl phosphate  (cytosol)
   Genes: k141_37_260

40. Undecaprenyl-diphosphatase (periplasm) (UDCPDPex)
   H2O + Undecaprenyl diphosphate -> H+ + Phosphate + Undecaprenyl phosphate  (extracellular space)
   Genes: k141_37_260

41. Glutamine-fructose-6-phosphate transaminase (GF6PTA), EC 2.6.1.16
   D-Fructose 6-phosphate + L-Glutamine -> D-Glucosamine 6-phosphate + L-Glutamate  (cytosol)

42. GDP-mannose phyrophosphatase (GDPMNP), EC 3.6.1.-, 3.6.1.21
   GDP-D-mannose + H2O -> GMP + 2 H+ + D-Mannose 1-phosphate  (cytosol)

43. Mannose-1-phosphate guanylyltransferase (GDP) (MAN1PT2), EC 2.7.7.22
   GDP + H+ + D-Mannose 1-phosphate -> GDP-D-mannose + Phosphate  (cytosol)
   Genes: k141_37_234 or k141_3_52

Genes: k141_37_235, k141_39_3, k141_4_5, k141_22_84, k141_39_82, k141_30_31, k141_8_210, k141_37_234, k141_37_405, k141_3_52, k141_33_43, k141_22_78, k141_6_173, k141_22_76, k141_37_254, k141_22_82, k141_22_79, k141_22_105, k141_22_83, k141_39_259, k141_37_260, k141_22_77